EMBL GEMs Ureibacillus thermosphaericus str Thermo BF: Carbohydrates and related molecules
Organism: Ureibacillus thermosphaericus str Thermo BF
4 reactions and 5 genes.
The model file names no subsystems; reactions are grouped by the subsystem or pathway that their identifiers have in BiGG, VMH, KEGG or MetaCyc, so a group may be only a fragment of its pathway.

reaction | equation | compartment | EC | gene rule | PMID
ARABRr: Arabinose reductase | L-Arabinose + H+ + NADPH <-> NADP+ + L Arabinitol | cytosol | 1.1.1.2, 1.1.1.21 | WP_050988851.1 | -
GLXCBL: Glyoxalate carboligase | 2 Glyoxylate + H+ -> CO2 + 2 Hydroxy 3 oxopropanoate | cytosol | 4.1.1.47 | - | -
HOXPRx: 2 hydroxy 3 oxopropionate reductase  NAD | (R)-Glycerate + NAD+ <-> H+ + NADH + 2 Hydroxy 3 oxopropanoate | cytosol | 1.1.1, 1.1.1.60 | WP_016838266.1 | -
SUCD5_BS: Succinate dehydrogenase | FADH2 [cytosol] + 2 H+ [extracellular space] + Menaquinone 7 [cytosol] -> FAD [cytosol] + 2 H+ [cytosol] + Menaquinol 7 [cytosol] | several | - | WP_016837199.1 and WP_016837200.1 and WP_016837201.1 | -

Genes: WP_050988851.1, WP_016838266.1, WP_016837199.1, WP_016837200.1, WP_016837201.1